28129.57 (emmamglass/ProbioticsAndWomensHealth): Inositol phosphate metabolism
Organism: Prevotella denticola
4 reactions and 5 genes.
The model file names no subsystems; reactions are grouped by the subsystem or pathway that their identifiers have in BiGG, VMH, KEGG or MetaCyc, so a group may be only a fragment of its pathway.
Identifiers like pdn:HMPREF9137_0850 are KEGG genes, often of other species, which seem to stand in for this genome's matching genes.

1. scyllo-inositol:NADP+ oxidoreductase (rxn16801_c), EC 1.1.1.-, 1.1.1.371
   scyllo-Inositol + NADP <-> 2-Inosose + NADPH + H+  (cytosol)
   Genes: pdn:HMPREF9137_0850 or mgin:FRZ54_01825

2. Scyllo-Inositol:Nad+ Oxidoreductase (rxn16800_c), EC 1.1.1.-, 1.1.1.370
   scyllo-Inositol + NAD <-> NADH + H+ + 2-Inosose  (cytosol)
   Genes: psac:PSM36_1243

3. Inositol-1,3,4,5-Tetrakisphosphate 3-Phosphatase (rxn17854_c), EC 3.1.3.62
   Inositol 1,3,4,5-tetrakisphosphate + H2O <-> Ins(1,4,5)P3 + Phosphate  (cytosol)
   Genes: fpp:FPB0191_00112

4. Myo-Inositol-Hexaphosphate 3-Phosphohydrolase (rxn28543_c), EC 3.1.3.62, 3.1.3.8
   Phytate + H2O <-> Inositol 1,2,4,5,6-pentakisphosphate + Phosphate  (cytosol)
   Genes: nsp:BMF81_00383

Genes: pdn:HMPREF9137_0850, mgin:FRZ54_01825, fpp:FPB0191_00112, psac:PSM36_1243, nsp:BMF81_00383